Lactobacillus mellis strain Hon2 (Tjmoutinho/Lactobacillus): Anthocyanin biosynthesis
Organism: Bombilactobacillus mellis
6 reactions and 1 gene.
The model file names no subsystems; reactions are grouped by the subsystem or pathway that their identifiers have in BiGG, VMH, KEGG or MetaCyc, so a group may be only a fragment of its pathway.

1. hydroxycinnamoyl-CoA:anthocyanidin 3,5-diglucoside 5-O-glucoside-6'''-O-hydroxycinnamoyltransferase, EC 2.3.1.153
   4-Coumaroyl-CoA + Pelargonin <-> CoA + Pelargonidin 3-O-beta-D-glucoside 5-O-(6-coumaroyl-beta-D-glucoside)  (cytosol)
   Genes: 1218508_._4_._peg_._304

2. hydroxycinnamoyl-CoA:anthocyanidin 3,5-diglucoside 5-O-glucoside-6'''-O-hydroxycinnamoyltransferase, EC 2.3.1.153
   Caffeoyl-CoA + Cyanin <-> CoA + Cyanidin 3-glucoside 5-caffeoylglucoside  (cytosol)
   Genes: 1218508_._4_._peg_._304

3. hydroxycinnamoyl-CoA:anthocyanidin 3,5-diglucoside 5-O-glucoside-6'''-O-hydroxycinnamoyltransferase, EC 2.3.1.153
   Caffeoyl-CoA + Delphin <-> CoA + Delphinidin 3-glucoside 5-caffoyl-glucoside  (cytosol)
   Genes: 1218508_._4_._peg_._304

4. hydroxycinnamoyl-CoA:anthocyanidin 3,5-diglucoside 5-O-glucoside-6'''-O-hydroxycinnamoyltransferase, EC 2.3.1.153
   4-Coumaroyl-CoA + Delphin <-> CoA + Delphinidin 3-O-beta-D-glucoside 5-O-(6-coumaroyl-beta-D-glucoside)  (cytosol)
   Genes: 1218508_._4_._peg_._304

5. hydroxycinnamoyl-CoA:anthocyanidin 3,5-diglucoside 5-O-glucoside-6'''-O-hydroxycinnamoyltransferase, EC 2.3.1.153
   Caffeoyl-CoA + Pelargonin <-> CoA + Pelargonidin 3-glucoside 5-caffeoylglucoside  (cytosol)
   Genes: 1218508_._4_._peg_._304

6. hydroxycinnamoyl-CoA:anthocyanidin 3,5-diglucoside 5-O-glucoside-6'''-O-hydroxycinnamoyltransferase, EC 2.3.1.153
   4-Coumaroyl-CoA + Cyanin <-> CoA + Cyanidin 3-O-beta-D-glucoside 5-O-(6-coumaroyl-beta-D-glucoside)  (cytosol)
   Genes: 1218508_._4_._peg_._304